Path2Models BMID000000141212: Phosphonate and phosphinate metabolism
Organism: Listeria monocytogenes serotype 1/2a (strain 08-5923)
2 reactions and 2 genes.
The model assigns no subsystems; reactions are grouped by the KEGG pathway of their KEGG reaction, so a group may be only a fragment of its pathway. Arrows are two-way because the pipeline did not curate directions.

1. Phosphonoacetate phosphonohydrolase (MNXR6705_i), EC 3.11.1.2
   H2O + hydrogen phosphonatoacetate(2-) <=> H(+) + acetate + phosphate  (intracellular)
   Genes: LM5923_0403
   KEGG R00318

2. acetyl-CoA:demethylphosphinothricin N-acetyltransferase (MNXR18463_i), EC 2.3.1.-
   H(+) + CoA + N-acetyl demethylphosphinothricin <=> acetyl-CoA(4-) + demethyl-phosphinothricin  (intracellular)
   Genes: LM5923_1493
   KEGG R08871

Genes: LM5923_0403, LM5923_1493